One subsystem of Generated by homology with MetaCyc database (JunGeng/Microbiota-D3), a genome-scale metabolic model of Pseudoflavonifractor capillosus ATCC 29799: 5 reactions and 6 genes.

1. 1-deoxy-D-xylulose-5-phosphate synthase;1-deoxy-D-xylulose 5-phosphate synthase;1-deoxyxylulose-5-phosphate synthase, EC 2.2.1.7
   D-glyceraldehyde 3-phosphate + H+ + pyruvate -> CO2 + 1-deoxy-D-xylulose 5-phosphate  (system)
   Genes: WP_006572563.1 or WP_006575265.1

2. 1-deoxy-D-xylulose 5-phosphate reductoisomerase;1-deoxy-D-ribulose 5-phosphate reductoisomerase, EC 1.1.1.267
   2-C-methyl-D-erythritol 4-phosphate + NADP+ <-> 1-deoxy-D-xylulose 5-phosphate + NADPH + H+  (system)
   Genes: WP_006574528.1

3. 2-C-methyl-D-erythritol 4-phosphate cytidylyltransferase;4-diphosphocytidyl-2C-methyl-D-erythritol synthase, EC 2.7.7.60
   2-C-methyl-D-erythritol 4-phosphate + CTP + H+ -> 4-(cytidine 5'-diphospho)-2-C-methyl-D-erythritol + diphosphate  (system)
   Genes: WP_006572484.1

4. 4-(cytidine 5'-diphospho)-2-C-methyl-D-erythritol kinase;4-diphosphocytidyl-2-C-methyl-D-erythritol kinase, EC 2.7.1.148
   4-(cytidine 5'-diphospho)-2-C-methyl-D-erythritol + ATP -> 2-phospho-4-(cytidine 5'-diphospho)-2-C-methyl-D-erythritol + ADP + H+  (system)
   Genes: WP_006574109.1

5. 2-C-methyl-D-erythritol 2,4-cyclodiphosphate synthase;2C-methyl-D-erythritol 2,4-cyclodiphosphate synthase, EC 4.6.1.12
   2-phospho-4-(cytidine 5'-diphospho)-2-C-methyl-D-erythritol -> 2-C-methyl-D-erythritol-2,4-cyclodiphosphate + CMP  (system)
   Genes: WP_040646720.1

Subsystem: methylerythritol phosphate pathway II